Nucleotide sugar metabolism in Escherichia coli 97 0259
Subsystem of AGORA2 Escherichia coli 97 0259, a genome-scale metabolic model of Escherichia coli 97 0259, version 2.01. It holds 6 reactions and 10 genes.

- D-Glucose 1-phosphate + GTP + H+ -> GDP-glucose + Diphosphate in the cytosol. GTP:alpha-D-glucose-1-phosphate guanylyltransferase, encoded by WP_000011623.1 or EC990741_RS00310 or WP_000030758.1 or EC990741_RS20675.
- CDP-3,6-dideoxy-D-glucose <-> CDP-3,6-dideoxy-D-mannose in the cytosol. CDP-3,6-dideoxy-D-glucose 2-epimerase, encoded by EC990741_RS04165 or WP_001366772.1.
- ADP + D-Glucose 1-phosphate + H+ <-> ADP alpha-D-glucoside(2-) + phosphate in the cytosol. ADP:glucose-1-phosphate adenylyltransferase, encoded by WP_001090372.1.
- dTTP + D-Glucose 1-phosphate + H+ -> dTDP-glucose(2-) + Diphosphate in the cytosol. Glucose-1-Phosphate Thymidylyltransferase (EC 2.7.7.24), encoded by EC990741_RS12555.
- dTDP-glucose(2-) -> dTDP-4-dehydro-6-deoxy-alpha-D-glucose(2-) + H2O in the cytosol. DTDPglucose 4, 6-Dehydratase (EC 4.2.1.46), no gene assigned.
- ATP + alpha-D-Ribose 5-phosphate <-> ADP + H+ + D-Ribose 1,5-bisphosphate in the cytosol. ATP:D-ribose-5-phosphate 1-phosphotransferase, encoded by WP_000068076.1 or EC990741_RS22095.